Mtu_iNJ661 (opencobra/cobratoolbox): Urea Cycle
Organism: Mycobacterium tuberculosis H37Rv
9 reactions and 7 genes.

- N2 Acetyl L ornithine + 2_Oxoglutarate <=> N Acetyl L glutamate 5 semialdehyde + L_Glutamate in the cytosol. acetylornithine transaminase (EC 2.6.1.11), encoded by argD [Rv1655].
- N Acetyl L glutamate 5 semialdehyde + NADP+ + Phosphate <=> N Acetyl L glutamyl 5 phosphate + H + Nicotinamide adenine dinucleotide phosphate reduced in the cytosol. N acetyl g glutamyl phosphate reductase (EC 1.2.1.38), encoded by argC [Rv1652].
- Acetyl_CoA + L_Glutamate => N Acetyl L glutamate + Coenzyme_A + H in the cytosol. N acetylglutamate synthase (EC 2.3.1.1), encoded by argJ [Rv1653].
- N Acetyl L glutamate + ATP => N Acetyl L glutamyl 5 phosphate + ADP in the cytosol. acetylglutamate kinase (EC 2.7.2.8), encoded by argB [Rv1654].
- N2 Acetyl L ornithine + L_Glutamate <=> N Acetyl L glutamate + Ornithine in the cytosol. ornithine transacetylase (EC 2.3.1.35), encoded by argJ [Rv1653].
- ATP + L_Glutamate => ADP + L Glutamate 5 phosphate in the cytosol. glutamate 5 kinase (EC 2.7.2.11), encoded by proB [Rv2439c].
- L Glutamate 5 phosphate + H + Nicotinamide adenine dinucleotide phosphate reduced => L Glutamate 5 semialdehyde + NADP+ + Phosphate in the cytosol. glutamate 5 semialdehyde dehydrogenase (EC 1.2.1.41), encoded by proA [Rv2427c].
- L Glutamate 5 phosphate + H + Nicotinamide adenine dinucleotide reduced => L Glutamate 5 semialdehyde + NAD+ + Phosphate in the cytosol. glutamate 5 semialdehyde dehydrogenase (EC 1.2.1.41), encoded by proA [Rv2427c].
- S_Adenosylmethioninamine + Putrescine => 5_Methylthioadenosine + H + Spermidine in the cytosol. spermidine synthase (EC 2.5.1.16), encoded by speE [Rv2601].

Genes: argB, argJ, argD, argC, proA, proB, speE